1208_or_mb1_mdr_rdr_dp_mb2_lib_bz_fix (JorgeAEP/JorgeEspejel_MasterThesis): Tyrosine metabolism
Organism: an organism or community that the file does not name
5 reactions and 3 genes.
The model file names no subsystems; reactions are grouped by the subsystem or pathway that their identifiers have in BiGG, VMH, KEGG or MetaCyc, so a group may be only a fragment of its pathway.

1. Homogentisateoxygen 1 2 oxidoreductase  decyclizing, EC 1.13.11.5
   Homogentisate + O2 => 4 Maleylacetoacetate + H+  (cytosol)

2. Maleylacetoacetate isomerase, EC 5.2.1.2
   4 Maleylacetoacetate => 4 Fumarylacetoacetate  (cytosol)

3. Fumarylacetoacetase, EC 3.7.1.2
   4 Fumarylacetoacetate + H2O => Acetoacetate + Fumarate + H+  (cytosol)
   Genes: GJPKOK_00038

4. 2-hydroxyhepta-2,4-diene-1,7-dioate isomerase
   2-Hydroxyhepta-2-4-dienedioate <=> 2-Oxohept-3-ene-1,7-dioate  (cytosol)
   Genes: GJPKOK_03053

5. 2-oxo-hept-3-ene-1,7-dioate hydratase, EC 4.2.1.-
   2-Oxohept-3-ene-1,7-dioate + H2O => 2,4-Dihydroxyhept-2-enedioate  (cytosol)
   Genes: GJPKOK_00453

Genes: GJPKOK_00038, GJPKOK_03053, GJPKOK_00453